One subsystem of Model Exported from COBRA Toolbox (ZenglerLab/Thauera), a genome-scale metabolic model of an organism or community that the file does not name: 77 reactions and 50 genes.

reaction | equation | compartment | EC | gene rule | PMID
4 hydroxyphenylacetate 3 monooxygenase nadh | H+ + O2 + NADH + 4-Hydroxyphenylacetate -> NAD+ + 3-4-Dihydroxyphenylacetate + H2O | unknownCompartment1 | 1.14.14.9 | TMZ1T_RS16750 | -
Toluene monooxygenase pWW0 | H+ + O2 + NADH + M-Xylene -> NAD+ + H2O + 3-methylbenzyl alcohol | unknownCompartment1 | 1.14.13.-, 1.14.13. | - | -
Benzyl alcohol dehydrogenase | NAD+ + 3-methylbenzyl alcohol -> H+ + NADH + 3-Methylbenzaldehyde | unknownCompartment1 | 1.1.1.21, 1.1.1.90 | - | -
Benzaldehyde dehydrogenase | NAD+ + H2O + 3-Methylbenzaldehyde -> 2 H+ + NADH + M-toluate | unknownCompartment1 | 1.2.1.28, 1.2.1.3, 1.2.1.7 | - | -
Benzoate 1 2 dioxygenase | H+ + O2 + NADH + M-toluate -> NAD+ + 1,2-Dihydroxy-3-methylcyclohexa-3,5-dienecarboxylate | unknownCompartment1 | 1.14.12.-, 1.14.12.10 | TMZ1T_RS14820 and TMZ1T_RS14825 | -
1 2 dihydrodihydroxybenzoate dehydrogenase | NAD+ + 1,2-Dihydroxy-3-methylcyclohexa-3,5-dienecarboxylate -> NADH + CO2 + 3-Methylcatechol | unknownCompartment1 | 1.3.1.- | TMZ1T_RS14830 | -
Catechol 2 3 dioxygenase m xylene | O2 + 3-Methylcatechol -> H+ + 2-Hydroxy-6-keto-2,4-heptadienoate | unknownCompartment1 | 1.13.11.-, 1.13.11.2, 1.13.11.39 | TMZ1T_RS14800 or TMZ1T_RS14880 | -
2 hydroxymuconic semi aldehyde m xylene | H2O + 2-Hydroxy-6-keto-2,4-heptadienoate -> H+ + Acetate + 2-Oxopent-4-enoate | unknownCompartment1 | 3.7.1, 3.7.1.- | TMZ1T_RS14885 | -
Toluene monooxygenase pWW0 | H+ + O2 + NADH + P-methyltoluene -> NAD+ + H2O + 4-methylbenzyl alcohol | unknownCompartment1 | 1.14.13.-, 1.14.13. | - | -
Benzyl alcohol dehydrogenase | NAD+ + 4-methylbenzyl alcohol -> H+ + NADH + P-methylbenzaldehyde | unknownCompartment1 | 1.1.1.21, 1.1.1.90 | - | -
Benzaldehyde dehydrogenase | NAD+ + H2O + P-methylbenzaldehyde -> 2 H+ + NADH + P-toluate | unknownCompartment1 | 1.2.1.28, 1.2.1.3, 1.2.1.7 | - | -
Benzoate 1 2 dioxygenase | H+ + O2 + NADH + P-toluate -> NAD+ + Cis-1,2-Dihydroxy-4-methylcyclohexa-3,5-diene-1-carboxylate | unknownCompartment1 | 1.14.12.-, 1.14.12.10 | TMZ1T_RS14820 and TMZ1T_RS14825 | -
1 2 dihydrodihydroxybenzoate dehydrogenase | NAD+ + Cis-1,2-Dihydroxy-4-methylcyclohexa-3,5-diene-1-carboxylate -> NADH + CO2 + 4-Methylcatechol | unknownCompartment1 | 1.3.1.67 | TMZ1T_RS14830 | -
Catechol 2 3 dioxygenase | O2 + 4-Methylcatechol -> H+ + 2-Hydroxy-5-methyl-cis,cis-muconic semialdehyde | unknownCompartment1 | 1.13.11.2 | TMZ1T_RS14800 or TMZ1T_RS14880 | -
2 Hydroxymuconate semialdehyde | NAD+ + H2O + 2-Hydroxy-5-methyl-cis,cis-muconic semialdehyde -> 2 H+ + NADH + 2-Hydroxy-5-methyl-cis,cis-muconate | unknownCompartment1 | 1.2.1.32, 1.2.1.85 | TMZ1T_RS14795 | -
4 oxalocrotonate tautomerase pXylene | 2-Hydroxy-5-methyl-cis,cis-muconate <-> 2-oxo-5-methyl-cis-muconate | unknownCompartment1 | 5.3.2.6 | Tmz1t_3104 | -
4 oxalocrotonate decarboxylase p xylene | H+ + 2-oxo-5-methyl-cis-muconate -> CO2 + 2-Hydroxy-cis-hex-2,4-dienoate | unknownCompartment1 | 4.1.1.77 | TMZ1T_RS14785 | -
2 oxopent 4 enoate hydratase p xylene | H2O + 2-Hydroxy-cis-hex-2,4-dienoate -> 4-Hydroxy-2-oxohexanoic acid | unknownCompartment1 | 4.2.1.132, 4.2.1.80 | TMZ1T_RS10300 or TMZ1T_RS14790 | -
4-hydroxy-2-oxopentanoate aldolase(p-xylene) | 4-Hydroxy-2-oxohexanoic acid -> Propanal + Pyruvate | unknownCompartment1 | 4.1.2, 4.1.2.n4, 4.1.3.39 | TMZ1T_RS14860 or TMZ1T_RS10310 | -
2 hydroxymuconic semi aldehyde p xylene | H2O + 2-Hydroxy-5-methyl-cis,cis-muconic semialdehyde -> H+ + Formate + 2-Hydroxy-cis-hex-2,4-dienoate | unknownCompartment1 | 3.7.1.9 | TMZ1T_RS14885 | -
Vanillateoxygen oxidoreductase demethylating | H+ + O2 + NADH + Vanillate -> NAD+ + Formaldehyde + H2O + 3,4-Dihydroxybenzoate | unknownCompartment1 | 1.14.13.82 | - | -
Ring 1,2-phenylacetyl-CoA epoxidase (NADPH) | H+ + Phenylacetyl-CoA + O2 + NADPH -> NADP+ + H2O + Ring 1,2-epoxyphenylacetyl-CoA | unknownCompartment1 | - | TMZ1T_RS07400 and TMZ1T_RS07405 and TMZ1T_RS07410 | -
Phenol 2-monooxygenase (NADPH) | H+ + O2 + NADPH + 2-methylphenol -> NADP+ + H2O + 3-Methylcatechol | unknownCompartment1 | - | TMZ1T_RS14890 and TMZ1T_RS14895 and TMZ1T_RS14900 and TMZ1T_RS14905 and TMZ1T_RS14910 | -
2-oxoacid:acceptor oxidoreductase family protein | 4 H+ + NAD+ + CoA + Phenylglyoxylate <-> NADH + CO2 + Benzoyl-S-CoA | unknownCompartment1 | - | TMZ1T_RS14130 and TMZ1T_RS14135 and TMZ1T_RS14140 and TMZ1T_RS14145 and TMZ1T_RS14150 | -
1,2-epoxy-1,2-dihydrophenyl)acetyl-CoA isomeras | 2-(1,2-epoxy-1,2-dihydrophenyl)acetyl-CoA <-> 2-oxepin-2(3H)-ylideneacetyl-CoA | unknownCompartment1 | - | TMZ1T_RS07440 | -
3 carboxy cis cis muconate cycloisomerase | H+ + Cis,cis-Butadiene-1,2,4-tricarboxylate -> 4-Carboxymuconolactone | unknownCompartment1 | 5.5.1.2 | TMZ1T_RS07310 | -
4-CARBOXYMUCONOLACTONE-DECARBOXYLASE-RXN | H+ + 4-Carboxymuconolactone -> CO2 + 5-Oxo-4,5-dihydrofuran-2-acetate | unknownCompartment1 | 4.1.1.44 | TMZ1T_RS07310 | -
3-oxoadipate enol-lactone hydrolase | H2O + 5-Oxo-4,5-dihydrofuran-2-acetate -> H+ + 3-Oxoadipate | unknownCompartment1 | 3.1.1.24 | - | -
Phenylphosphate synthase | ATP + H2O + Phenol -> 2 H+ + Phosphate + AMP + Phenylphosphate | unknownCompartment1 | 2.7.9.- | TMZ1T_RS09115 | -
Phenylphosphate carboxylase | H2O + CO2 + Phenylphosphate -> H+ + Phosphate + 4-Hydroxybenzoate | unknownCompartment1 | 6.4.1.- | TMZ1T_RS09115 | -
4-hydroxybenzoate--coenzyme A ligase | 4-Hydroxybenzoate + ATP + CoA -> Diphosphate + AMP + 4 hydroxybenoyl CoA | unknownCompartment1 | 6.2.1.27 | TMZ1T_RS15045 | -
Succinyl:4-hydroxybenzoate CoA transferase | 4-Hydroxybenzoate + Succinyl-CoA <-> Succinate + 4 hydroxybenoyl CoA | unknownCompartment1 | - | - | -
4 hydroxybenzoyl CoA formation | 5 H+ + NADH + 4 hydroxybenoyl CoA -> NAD+ + H2O + Benzoyl-CoA | unknownCompartment1 | - | - | -
Benzoylsuccinyl-CoA thiolase | 4 H+ + O-Succinylbenzoyl-CoA + CoA <-> Succinyl-CoA + Benzoyl-CoA | unknownCompartment1 | - | - | -
4-hydroxybenzoyl-CoA reductase | H2O + Benzoyl-CoA + Oxidized ferredoxin -> Reduced ferredoxin + 4-Hydroxybenzoyl-CoA | unknownCompartment1 | - | TMZ1T_RS01060 and TMZ1T_RS01065 and TMZ1T_RS01070 | -
Benzoyl-CoA 2,3-epoxidase | O2 + NADPH + Benzoyl-CoA -> 3 H+ + NADP+ + H2O + 2,3-epoxy-2,3-dihydrobenzoyl-CoA | unknownCompartment1 | - | TMZ1T_RS18935 | -
phenylglyoxylate:NAD+ oxidoreductase (CoA benzoylating) | H+ + CoA + NADH + Phenylglyoxylate <-> NAD+ + CO2 + Benzoyl-CoA | unknownCompartment1 | - | - | -
BenzoylCoA reductase (Ech associated, periplasm) 6 protons | 6 H+ [periplasm] + Ferricytochrome c [unknownCompartment1] + Benzoyl-CoA [unknownCompartment1] -> 3 H+ [unknownCompartment1] + Ferrocytochrome c [unknownCompartment1] + Cyclohexa-1,5-dienecarbonyl-CoA [unknownCompartment1] | several | - | - | -
Cyclohexa-1,5-dienecarbonyl-CoA hydro-lyase | H2O + Cyclohexa-1,5-dienecarbonyl-CoA <-> 6-Hydroxycyclohex-1-ene-1-carboxyl-CoA | unknownCompartment1 | 4.2.1.100 | TMZ1T_RS14080 | -
6-hydroxycyclohex-1-ene-1-carbonyl CoA dehydrogenase | NAD+ + 6-Hydroxycyclohex-1-ene-1-carboxyl-CoA <-> 5 H+ + NADH + 6-oxocyclohex-1-ene-1-carboxyl-CoA | unknownCompartment1 | 1.1.1.368 | TMZ1T_RS14090 or TMZ1T_RS19565 | -
6-oxo-cyclohex-1-ene-carbonyl-CoA hydrolase | 4 H+ + 2 H2O + 6-oxocyclohex-1-ene-1-carboxyl-CoA <-> 3-Hydroxypimelyl-CoA | unknownCompartment1 | 3.7.1.21 | TMZ1T_RS14085 | -
3-hydroxypimeloyl-CoA dehydrogenase | NAD+ + 3-Hydroxypimelyl-CoA <-> H+ + NADH + 3-Oxopimeloyl-CoA | unknownCompartment1 | 1.1.1.259, 1.1.1.35 | TMZ1T_RS14745 | -
Oxopimelylcoa:glutarylcoa acyltransferase | CoA + 3-Oxopimeloyl-CoA <-> 5 H+ + Acetyl-CoA + Glutaryl-CoA mitochondria | unknownCompartment1 | 2.3.1, 2.3.1.16 | TMZ1T_RS12690 | -
β-Oxidation of 3-Hydroxypimelyl-CoA | H2O + 2 CoA + 3-Hydroxypimelyl-CoA -> 10 H+ + 3 Acetyl-CoA + CO2 | unknownCompartment1 | - | - | -
PCMEH2 | P-Cresol + H2O + 2 Ferrocytochrome c -> 4 H+ + 2 Ferricytochrome c + 4-Hydroxy-benzyl alcohol | unknownCompartment1 | - | TMZ1T_RS09115 | -
4-hydroxybenzyl alcohol dehydrogenase | Menaquinone 8 + 4-Hydroxy-benzyl alcohol -> Menaquinol 8 + 4-Hydroxybenzaldehyde | unknownCompartment1 | - | TMZ1T_RS09115 | -
Benzylsuccinate CoA-transferase | Succinyl-CoA + Benzylsuccinate <-> Succinate + Benzylsuccinyl-CoA | unknownCompartment1 | 2.8.3.15 | - | -
Benzylsuccinyl-CoA dehydrogenase | FAD + Benzylsuccinyl-CoA <-> FADH2 + E-Phenylitaconyl-CoA | unknownCompartment1 | - | - | -
Phenylitaconyl-CoA hydratase | H2O + E-Phenylitaconyl-CoA <-> (Hydroxymethylphenyl)succinyl-CoA | unknownCompartment1 | 4.2.1.- | - | -
2-[hydroxy(phenyl)methyl]-succinyl-CoA dehydrogenase | NAD+ + (Hydroxymethylphenyl)succinyl-CoA <-> H+ + O-Succinylbenzoyl-CoA + NADH | unknownCompartment1 | - | - | -
4-hydroxybenzoylCoA reducatse | 4 H+ + FADH2 + 4 hydroxybenoyl CoA -> H2O + FAD + Benzoyl-CoA | unknownCompartment1 | - | - | -
4 hydroxybenzoate NADPHoxygen oxidoreductase  3 hydroxylating | H+ + O2 + 4-Hydroxybenzoate + NADPH -> NADP+ + H2O + 3,4-Dihydroxybenzoate | unknownCompartment1 | 1.14.13.2, 1.14.13.33 | TMZ1T_RS17735 | -
Phenol hydroxylase | H+ + O2 + NADPH + Phenol -> NADP+ + H2O + Catechol | unknownCompartment1 | - | TMZ1T_RS14890 and TMZ1T_RS14895 and TMZ1T_RS14900 and TMZ1T_RS14905 and TMZ1T_RS14910 | -
Catechol 2 3 dioxygenase | O2 + Catechol -> 2-Hydroxymuconate semialdehyde | unknownCompartment1 | 1.13.11.2 | TMZ1T_RS14800 or TMZ1T_RS14880 | -
2 Hydroxymuconate semialdehyde | NAD+ + H2O + 2-Hydroxymuconate semialdehyde -> 3 H+ + NADH + 2-Hydroxymuconate | unknownCompartment1 | 1.2.1.85 | TMZ1T_RS14795 | -
4 oxalocrotonate tautomerase | 2-Hydroxymuconate <-> 4-oxalocrotonate | unknownCompartment1 | 5.3.2.6 | Tmz1t_3104 | -
4 oxalocrotonate decarboxylase | H+ + 4-oxalocrotonate -> 2-Oxopent-4-enoate + CO2 | unknownCompartment1 | - | - | -
2 hydroxymuconic semi aldehyde | H2O + 2-Hydroxymuconate semialdehyde -> 2 H+ + 2-Oxopent-4-enoate + Formate | unknownCompartment1 | 3.7.1.9 | TMZ1T_RS14885 | -
Toluene monooxygenase | H+ + O2 + NADH + Toluene -> NAD+ + H2O + Benzyl alcohol | unknownCompartment1 | 1.14.13, 1.14.13. | TMZ1T_RS09110 | -
Benzyl alcohol dehydrogenase | NAD+ + Benzyl alcohol -> H+ + NADH + Benzaldehyde | unknownCompartment1 | 1.1.1.1, 1.1.1.21, 1.1.1.90 | TMZ1T_RS14815 and TMZ1T_RS14820 and TMZ1T_RS14825 | -
Benzaldehyde dehydrogenase | NAD+ + H2O + Benzaldehyde -> 2 H+ + NADH + Benzoate | unknownCompartment1 | 1.2.1.28, 1.2.1.29 | - | -
Benzoate CoA ligase | 4 H+ + ATP + CoA + Benzoate -> Diphosphate + AMP + Benzoyl-CoA | unknownCompartment1 | 6.2.1.25 | TMZ1T_RS15045 | -
Maleylacetoacetate isomerase | 3-(4-Hydroxyphenyl)pyruvate + O2 -> CO2 + Homogentisate | unknownCompartment1 | 1.13.11.27 | - | -
Maleylacetoacetate isomerase | O2 + Homogentisate -> H+ + 4 Maleylacetoacetate | unknownCompartment1 | 1.13.11.5 | - | -
Maleylacetoacetate isomerase | 4 Maleylacetoacetate -> 4 Fumarylacetoacetate | unknownCompartment1 | 5.2.1.2 | TMZ1T_RS04165 | -
Fumarylacetoacetase | H2O + 4 Fumarylacetoacetate -> H+ + Acetoacetate + Fumarate | unknownCompartment1 | 3.7.1.2 | TMZ1T_RS04160 | -
Benzylsuccinate synthase | Fumarate + Toluene <-> Benzylsuccinate | unknownCompartment1 | 4.1.99.11 | - | -
Phenylpyruvate decarboxylase | H+ + Phenylpyruvate -> Phenylacetaldehyde + CO2 | unknownCompartment1 | 4.1.1.-, 4.1.1.43 | - | -
Carboxylation of phenol | CO2 + Phenol -> H+ + 4-Hydroxybenzoate | unknownCompartment1 | - | - | -
Carboxylation of aniline | CO2 + Aniline -> H+ + 4-Aminobenzoate | unknownCompartment1 | - | - | -
Activation of 4-aminobenzoate | ATP + CoA + 4-Aminobenzoate -> Diphosphate + AMP + 4-Aminobenzoyl-CoA | unknownCompartment1 | - | - | -
Reduction of 4-aminobenzoyl-CoA | 6 H+ + NADH + 4-Aminobenzoyl-CoA -> NAD+ + Ammonium + Benzoyl-CoA | unknownCompartment1 | - | - | -
3,4-Dihydroxybenzoate synthase | 3 H+ + O2 + 4-Aminobenzoate -> Ammonium + 3,4-Dihydroxybenzoate | unknownCompartment1 | - | - | -
phenylacetyl-CoA:quinone oxidoreductase | 4 H+ + Phenylacetyl-CoA + H2O + 2 Menaquinone 8 -> 2 Menaquinol 8 + Phenylglyoxylyl-CoA | unknownCompartment1 | - | - | -
phenylglyoxylyl-CoA hydrolase | H2O + Phenylglyoxylyl-CoA -> 4 H+ + CoA + Phenylglyoxylate | unknownCompartment1 | - | - | -
1,2-Dihydroxy-1,2-dihydrophenylacetyl-CoA Hydratase/Isomerase/Ketothiolase complex | 2 H2O + CoA + 1,2-Dihydroxy-1,2-dihydrophenylacetyl-CoA -> H+ + Acetyl-CoA + (3S)-3-Hydroxyadipyl-CoA + Hydrogen | unknownCompartment1 | - | TMZ1T_RS07420 and TMZ1T_RS07440 and TMZ1T_RS07885 | -
Phenylacetyl-CoA oxygenase/reductase | Phenylacetyl-CoA + O2 + Hydrogen -> 1,2-Dihydroxy-1,2-dihydrophenylacetyl-CoA | unknownCompartment1 | - | TMZ1T_RS07390 and TMZ1T_RS07395 and TMZ1T_RS07400 and TMZ1T_RS07405 and TMZ1T_RS07410 | -

Subsystem: Aromatic compounds metabolism